filtered-Reactions.tbl (DriesClose/Validation-PaRMMoSaHN): UDP-N-acetyl-alpha-D-mannosaminouronate biosynthesis
Organism: an organism or community that the file does not name
3 reactions and 1 gene.

- H2O + UDP-N-acetylglucosamine => UDP + N-Acetyl-D-mannosamine in the cytosol. UDP-N-acetyl-D-glucosamine 2-epimerase (EC 5.1.3.14), encoded by MAHDIM_07225.
- UDP-N-acetylglucosamine <=> UDP-N-acetyl-D-mannosamine in the cytosol. UDP-N-acetyl-D-glucosamine 2-epimerase (EC 5.1.3.14), encoded by MAHDIM_07225.
- H2O + UDP-N-acetyl-D-mannosamine => UDP + N-Acetyl-D-mannosamine in the cytosol. N-acetyl-D-mannosamine N-acetylmannosaminohydrolase (EC 5.1.3.14), encoded by MAHDIM_07225.